218538.0 (lanl/friendlyNets): Fatty Acid Degradation
Organism: Dialister invisus
8 reactions and 3 genes.
The model file names no subsystems; reactions are grouped by the subsystem or pathway that their identifiers have in BiGG, VMH, KEGG or MetaCyc, so a group may be only a fragment of its pathway.

1. Octanoyl-CoA:oxygen 2-oxidoreductase, EC 1.3.3.6, 1.3.99.-, 1.3.99.13
   FAD + Octanoyl-CoA + H+ <-> FADH2 + (2E)-Octenoyl-CoA  (cytosol)
   Genes: MBF1128718.1

2. (S)-3-Hydroxybutanoyl-CoA:NAD+ oxidoreductase, EC 1.1.1.211, 1.1.1.35
   (S)-3-Hydroxybutyryl-CoA + NAD <-> Acetoacetyl-CoA + NADH + H+  (cytosol)
   Genes: MBF1130048.1 or MBF1129915.1

3. Lauroyl-CoA:(acceptor) 2,3-oxidoreductase, EC 1.3.3.6, 1.3.99.-, 1.3.99.13
   Lauroyl-CoA + FAD + H+ <-> (2E)-Dodecenoyl-CoA + FADH2  (cytosol)
   Genes: MBF1128718.1

4. Decanoyl-CoA:(acceptor) 2,3-oxidoreductase, EC 1.3.3.6, 1.3.99.-, 1.3.99.13
   Decanoyl-CoA + FAD + H+ <-> FADH2 + (2E)-Decenoyl-CoA  (cytosol)
   Genes: MBF1128718.1

5. Palmitoyl-CoA:oxygen 2-oxidoreductase, EC 1.3.3.6, 1.3.8.9, 1.3.99.-
   FAD + H+ + Palmitoyl-CoA <-> FADH2 + (2E)-Hexadecenoyl-CoA  (cytosol)
   Genes: MBF1128718.1

6. Hexanoyl-CoA:(acceptor) 2,3-oxidoreductase, EC 1.3.3.6, 1.3.8.1, 1.3.99.-
   Hexanoyl-CoA + FAD + H+ <-> (2E)-Hexenoyl-CoA + FADH2  (cytosol)
   Genes: MBF1128718.1

7. (S)-3-Hydroxybutanoyl-CoA hydro-lyase, EC 4.2.1.-, 4.2.1.17, 4.2.1.55
   (S)-3-Hydroxybutyryl-CoA <-> H2O + Crotonyl-CoA  (cytosol)
   Genes: MBF1130048.1 or MBF1129915.1

8. Butanoyl-CoA:oxygen 2-oxidoreductase, EC 1.3.3.6, 1.3.8.1, 1.3.99.-
   Crotonyl-CoA + FADH2 -> Butyryl-CoA + FAD + H+  (cytosol)
   Genes: MBF1128718.1